Arginine and proline metabolism in an organism or community that the file does not name
Subsystem of SRR9220658.asm1 (Gibbons-Lab/2021_microbiome_course_data), a genome-scale metabolic model of an organism or community that the file does not name. It holds 58 reactions and 56 genes.
The model file names no subsystems; reactions are grouped by the subsystem or pathway that their identifiers have in BiGG, VMH, KEGG or MetaCyc, so a group may be only a fragment of its pathway.

1. Acetylornithine deacetylase, EC 3.5.1.14, 3.5.1.16
   N2-Acetyl-L-ornithine + H2O -> Acetate + Ornithine  (cytosol)
   Genes: k141_167_127 or k141_27_75

2. Ornithine carbamoyltransferase, EC 2.1.3.3
   Carbamoyl phosphate + Ornithine <-> L-Citrulline + H+ + Phosphate  (cytosol)
   Genes: k141_191_20

3. Argininosuccinate synthase, EC 6.3.4.5
   L-Aspartate + ATP + L-Citrulline -> AMP + N(omega)-(L-Arginino)succinate + H+ + Diphosphate  (cytosol)
   Genes: k141_123_156 or k141_167_130

4. Argininosuccinate lyase, EC 4.3.2.1
   N(omega)-(L-Arginino)succinate <-> L-Arginine + Fumarate  (cytosol)
   Genes: k141_123_156 or k141_167_130

5. Arginine decarboxylase, EC 4.1.1.19
   L-Arginine + H+ -> Agmatine + CO2  (cytosol)
   Genes: k141_145_38 or k141_169_108

6. Agmatinase, EC 3.5.3.11
   Agmatine + H2O -> Putrescine + Urea  (cytosol)
   Genes: k141_145_40

7. Putrescine Transaminase, EC 2.6.1.29, 2.6.1.82
   2-Oxoglutarate + Putrescine -> 4-Aminobutanal + L-Glutamate  (cytosol)
   Genes: k141_123_62 or k141_145_336

8. Aminobutyraldehyde dehydrogenase, EC 1.2.1.-, 1.2.1.19, 1.2.1.3
   4-Aminobutanal + H2O + NAD+ -> 4-Aminobutanoate + 2 H+ + NADH  (cytosol)
   Genes: k141_203_178 or k141_27_132 or k141_27_49 or k141_39_44 or k141_93_135

9. 4-aminobutyrate transaminase, EC 2.6.1.19
   4-Aminobutanoate + 2-Oxoglutarate -> L-Glutamate + Succinic semialdehyde  (cytosol)
   Genes: k141_145_336 or k141_27_51 or k141_93_137

10. N-acetylglutamate synthase, EC 2.3.1.1
   Acetyl-CoA + L-Glutamate -> N-Acetyl-L-glutamate + CoA + H+  (cytosol)
   Genes: k141_145_183 or k141_27_138

11. Acetylglutamate kinase, EC 2.7.2.8
   N-Acetyl-L-glutamate + ATP -> N-Acetyl-L-glutamyl 5-phosphate + ADP  (cytosol)
   Genes: k141_167_129

12. N-acetyl-g-glutamyl-phosphate reductase, EC 1.2.1.38
   N-Acetyl-L-glutamate 5-semialdehyde + NADP+ + Phosphate <-> N-Acetyl-L-glutamyl 5-phosphate + H+ + NADPH  (cytosol)
   Genes: k141_167_128

13. Acetylornithine transaminase, EC 2.6.1.11
   N2-Acetyl-L-ornithine + 2-Oxoglutarate <-> N-Acetyl-L-glutamate 5-semialdehyde + L-Glutamate  (cytosol)
   Genes: k141_123_62 or k141_145_336 or k141_27_51 or k141_63_192 or k141_93_137

14. N-acetylornithine deacetylase
   N-Acetyl-L-glutamate 5-semialdehyde + H2O -> Acetate + L-Glutamate 5-semialdehyde  (cytosol)
   Genes: k141_167_127

15. L-glutamate 5-semialdehyde dehydratase (spontaneous)
   L-Glutamate 5-semialdehyde -> 1-Pyrroline-5-carboxylate + H2O + H+  (cytosol)
   Genes: none (spontaneous)

16. 1-pyrroline-5-carboxylate dehydrogenase, EC 1.2.1.88, 1.5.1.12
   1-Pyrroline-5-carboxylate + 2 H2O + NAD+ -> L-Glutamate + H+ + NADH  (cytosol)
   Genes: k141_161_62

17. Glutamate 5-kinase, EC 2.7.2.11
   ATP + L-Glutamate -> ADP + L-Glutamate 5-phosphate  (cytosol)
   Genes: k141_190_67 or k141_190_68

18. Glutamate-5-semialdehyde dehydrogenase, EC 1.2.1.41
   L-Glutamate 5-phosphate + H+ + NADPH -> L-Glutamate 5-semialdehyde + NADP+ + Phosphate  (cytosol)
   Genes: k141_190_67

19. Ornithine transaminase, EC 2.6.1.13
   2-Oxoglutarate + Ornithine <-> L-Glutamate 5-semialdehyde + L-Glutamate  (cytosol)
   Genes: k141_123_62 or k141_63_192 or k141_93_137

20. 2-keto-4-methylthiobutyrate transamination, EC 2.6.1.5, 2.6.1.57
   2-keto-4-methylthiobutyrate + L-Glutamate -> 2-Oxoglutarate + L-Methionine  (cytosol)
   Genes: k141_169_48

21. L erythro 4 Hydroxyglutamate2 oxoglutarate aminotransferase, EC 2.6.1.23
   2-Oxoglutarate + L erythro 4 Hydroxyglutamate -> 4 Hydroxy 2 oxoglutarate + L-Glutamate  (cytosol)
   Genes: k141_118_132 or k141_146_185 or k141_169_48 or k141_209_130 or k141_27_127 or k141_93_11

22. Succinylornithine transaminase, EC 2.6.1.81
   2-Oxoglutarate + N2-Succinyl-L-ornithine -> L-Glutamate + N2-Succinyl-L-glutamate 5-semialdehyde  (cytosol)
   Genes: k141_63_192 or k141_93_137

23. Succinylglutamic semialdehyde dehydrogenase, EC 1.2.1.71
   H2O + NAD+ + N2-Succinyl-L-glutamate 5-semialdehyde -> 2 H+ + NADH + N2-Succinyl-L-glutamate  (cytosol)
   Genes: k141_93_135

24. Succinylglutamate desuccinylase, EC 3.5.1.96
   H2O + N2-Succinyl-L-glutamate -> L-Glutamate + Succinate  (cytosol)
   Genes: k141_93_133

25. Glutamate 5 semialdehyde dehydrogenase, EC 1.2.1.41
   L-Glutamate 5-phosphate + H+ + NADH -> L-Glutamate 5-semialdehyde + NAD+ + Phosphate  (cytosol)
   Genes: k141_190_67

26. Pyrroline-5-carboxylate reductase, EC 1.5.1.2
   1-Pyrroline-5-carboxylate + 2 H+ + NADPH -> NADP+ + L-Proline  (cytosol)
   Genes: k141_203_108

27. Proline dehydrogenase, EC 1.5.-.-, 1.5.99.8
   FAD + L-Proline -> 1-Pyrroline-5-carboxylate + FADH2 + H+  (cytosol)
   Genes: k141_161_62

28. Pyrroline-5-carboxylate reductase(nadh), EC 1.5.1.2, 1.5.99.8
   1-Pyrroline-5-carboxylate + 2 H+ + NADH -> NAD+ + L-Proline  (cytosol)
   Genes: k141_203_108

29. Proline dehydrogenase (q8)
   L-Proline + Ubiquinone-8 -> 1-Pyrroline-5-carboxylate + H+ + Ubiquinol-8  (cytosol)
   Genes: k141_161_62

30. PROR
   L-Proline <-> D-Proline + H+  (cytosol)

31. Succinate-semialdehyde dehydrogenase (NAD), EC 1.2.1.16, 1.2.1.24
   H2O + NAD+ + Succinic semialdehyde -> 2 H+ + NADH + Succinate  (cytosol)
   Genes: k141_123_110 or k141_140_22 or k141_145_337 or k141_22_20

32. Succinate-semialdehyde dehydrogenase (NADP), EC 1.2.1.16, 1.2.1.79
   H2O + NADP+ + Succinic semialdehyde -> 2 H+ + NADPH + Succinate  (cytosol)
   Genes: k141_140_22 or k141_145_337 or k141_146_54 or k141_22_20

33. Spermidine synthase, EC 2.5.1.16
   S-Adenosylmethioninamine + Putrescine -> 5-Methylthioadenosine + H+ + Spermidine  (cytosol)
   Genes: k141_168_284

34. Methylthioadenosine nucleosidase, EC 3.2.2.16, 3.2.2.9
   5-Methylthioadenosine + H2O -> 5-Methylthio-D-ribose + Adenine  (cytosol)
   Genes: k141_168_322

35. 5-methylthioribose kinase, EC 2.7.1.100
   5-Methylthio-D-ribose + ATP -> 5-Methylthio-5-deoxy-D-ribose 1-phosphate + ADP + H+  (cytosol)
   Genes: k141_19_5

36. 5-methylthioribose-1-phosphate isomerase, EC 5.3.1.23
   5-Methylthio-5-deoxy-D-ribose 1-phosphate <-> 5-Methylthio-5-deoxy-D-ribulose 1-phosphate  (cytosol)
   Genes: k141_19_5 or k141_19_6

37. 5-Methylthio-5-deoxy-D-ribulose 1-phosphate dehydratase, EC 4.2.1.109
   5-Methylthio-5-deoxy-D-ribulose 1-phosphate -> 2,3-diketo-5-methylthio-1-phosphopentane + H2O  (cytosol)

38. Glutathionylspermidine synthetase, EC 6.3.1.8, 6.3.1.9
   ATP + Reduced glutathione + Spermidine -> ADP + Glutathionylspermidine + H+ + Phosphate  (cytosol)
   Genes: k141_137_17

39. Glutathionylspermidine amidase, EC 3.5.1.-, 3.5.1.78
   Glutathionylspermidine + H2O -> Reduced glutathione + Spermidine  (cytosol)
   Genes: k141_137_17

40. Arginine racemase
   L-Arginine <-> D-Arginine  (cytosol)
   Genes: k141_169_47

41. Arginine succinyltransferase, EC 2.3.1.109
   L-Arginine + Succinyl-CoA -> CoA + H+ + N2-Succinyl-L-arginine  (cytosol)
   Genes: k141_93_136

42. Succinylarginine dihydrolase, EC 3.5.3.23
   2 H2O + 2 H+ + N2-Succinyl-L-arginine -> CO2 + 2 Ammonium + N2-Succinyl-L-ornithine  (cytosol)
   Genes: k141_93_134

43. Ornithine carbamoyltransferase  catabolic
   L-Citrulline + H+ + Phosphate -> Carbamoyl phosphate + Ornithine  (cytosol)
   Genes: k141_191_20

44. Ornithine Decarboxylase, EC 4.1.1.17
   H+ + Ornithine -> CO2 + Putrescine  (cytosol)
   Genes: k141_145_10 or k141_145_162

45. Adenosylmethionine decarboxylase, EC 4.1.1.50
   S-Adenosyl-L-methionine + H+ -> S-Adenosylmethioninamine + CO2  (cytosol)
   Genes: k141_168_283

46. Aminopeptidase (pro-gly)
   H2O + L-Prolinylglycine -> Glycine + L-Proline  (cytosol)
   Genes: k141_190_73 or k141_191_14 or k141_1_75 or k141_209_134

47. Arginine decarboxylase, EC 4.1.1.19
   L-Arginine + H+ -> Agmatine + CO2  (periplasm)
   Genes: k141_145_38

48. Carbamoyl-phosphate synthase (glutamine-hydrolysing), EC 6.3.5.5
   2 ATP + L-Glutamine + H2O + Bicarbonate -> 2 ADP + Carbamoyl phosphate + L-Glutamate + 2 H+ + Phosphate  (cytosol)
   Genes: k141_168_198 or k141_168_199 or k141_191_28 or (k141_168_198 and k141_168_199)

49. Oxoarginine decarboxylase, EC 4.1.1.75
   2-Oxoarginine + H+ -> CO2 + 4-Guanidinobutanal  (cytosol)

50. 4 Guanidinobutanoate, EC 1.2.1.54
   4-Guanidinobutanal + H2O + NAD+ -> 4 Guanidinobutanoate + 2 H+ + NADH  (cytosol)
   Genes: k141_27_49

51. 4-Guanidinobutanoate amidinohydrolase, EC 3.5.3.7
   4 Guanidinobutanoate + H2O -> 4-Aminobutanoate + Urea  (cytosol)
   Genes: k141_145_40

52. L hydroxyproline reductase  NAD, EC 1.5.1.12, 1.5.1.2
   L 1 Pyrroline 3 hydroxy 5 carboxylate + 2 H+ + NADH -> Trans 4 Hydroxy L proline + NAD+  (cytosol)
   Genes: k141_203_108

53. L hydroxyproline reductase  NADP, EC 1.5.1.12, 1.5.1.2
   L 1 Pyrroline 3 hydroxy 5 carboxylate + 2 H+ + NADPH <-> Trans 4 Hydroxy L proline + NADP+  (cytosol)
   Genes: k141_203_108

54. Trans-4-Hydroxy-L-proline:NAD+ 5-oxidoreductase Arginine and proline metabolism EC:1.5.1.2, EC 1.5.1.12
   Trans 4 Hydroxy L proline + NAD+ <-> L 1 Pyrroline 3 hydroxy 5 carboxylate + 2 H+ + NADH  (cytosol)
   Genes: k141_161_62

55. L-1-pyrroline-3-hydroxy-5-carboxylate dehydrogenase, EC 1.2.1.88, 1.5.1.12
   L 1 Pyrroline 3 hydroxy 5 carboxylate + 2 H2O + NAD+ -> L erythro 4 Hydroxyglutamate + H+ + NADH  (cytosol)
   Genes: k141_161_62

56. PY5CCR
   L 1 Pyrroline 3 hydroxy 5 carboxylate + NADH + 2 H+ -> Trans 4 Hydroxy L proline + NAD+  (cytosol)
   Genes: k141_203_108

57. PY5CCR2
   L 1 Pyrroline 3 hydroxy 5 carboxylate + NADPH + 2 H+ -> Trans 4 Hydroxy L proline + NADP+  (cytosol)
   Genes: k141_203_108

58. PY5CDHE
   L 1 Pyrroline 3 hydroxy 5 carboxylate + 2 H2O + NADP+ -> L erythro 4 Hydroxyglutamate + H+ + NADPH  (cytosol)
   Genes: k141_161_62

Genes: k141_145_336, k141_27_51, k141_93_137, k141_203_178, k141_27_132, k141_27_49, k141_39_44, k141_93_135, k141_167_129, k141_145_183, k141_27_138, k141_167_127, k141_27_75, k141_123_62, k141_63_192, k141_168_283, k141_145_40, k141_167_128, k141_190_73, k141_191_14, k141_1_75, k141_209_134, k141_145_38, k141_169_108, k141_169_47, k141_123_156, k141_167_130, k141_93_136, k141_168_198, k141_168_199, k141_191_28, k141_118_132, k141_146_185, k141_169_48, k141_209_130, k141_27_127, k141_93_11, k141_190_67, k141_190_68, k141_137_17, k141_203_108, k141_161_62, k141_168_322, k141_19_5, k141_19_6, k141_191_20, k141_145_10, k141_145_162, k141_93_134, k141_93_133, k141_168_284, k141_123_110, k141_140_22, k141_145_337, k141_22_20, k141_146_54